Cell Envelope Biosynthesis in an organism or community that the file does not name
Subsystem of L_gasseri (behzadk/ParaGEM), a genome-scale metabolic model of an organism or community that the file does not name. It holds 44 reactions and 21 genes.
The model file names no subsystems; reactions are grouped by the subsystem or pathway that their identifiers have in BiGG, VMH, KEGG or MetaCyc, so a group may be only a fragment of its pathway.

1. Acyl-[acyl-carrier-protein] synthetase  (n-C16:0), EC 6.2.1.20
   Acyl carrier protein + ATP + Hexadecanoate (n-C16:0) → AMP + Palmitoyl-ACP (n-C16:0ACP) + Diphosphate  (cytosol)

2. Acyl-[acyl-carrier-protein] synthetase  (n-C16:1)
   Acyl carrier protein + ATP + Hexadecenoate (n-C16:1) → AMP + Cis-hexadec-9-enoyl-[acyl-carrier protein] (n-C16:1) + Diphosphate  (cytosol)

3. Acyl-[acyl-carrier-protein] synthetase  (n-C18:1)
   Acyl carrier protein + ATP + Octadecenoate (n-C18:1) → AMP + Cis-octadec-11-enoyl-[acyl-carrier protein] (n-C18:1) + Diphosphate  (cytosol)

4. Acyl-[acyl-carrier-protein] synthetase  (n-C12:0), EC 6.2.1.
   Acyl carrier protein + ATP + Dodecanoate (n-C12:0) → AMP + Dodecanoyl-ACP (n-C12:0ACP) + Diphosphate  (cytosol)

5. D-alanine-D-alanine ligase (reversible), EC 6.3.2.4
   2 D-Alanine + ATP ⇌ ADP + D-Alanyl-D-alanine + H+ + Phosphate  (cytosol)
   Genes: ABJ59519_1

6. UDP-N-acetylmuramoyl-L-alanyl-D-glutamyl-meso-2,6-diaminopimeloyl-D-alanyl-D-alanine synthetase, EC 6.3.2.10
   D-Alanyl-D-alanine + ATP + UDP-N-acetylmuramoyl-L-alanyl-D-gamma-glutamyl-meso-2,6-diaminopimelate → ADP + H+ + Phosphate + UDP-N-acetylmuramoyl-L-alanyl-D-glutamyl-meso-2,6-diaminopimeloyl-D-alanyl-D-alanine  (cytosol)
   Genes: ABJ59672_1

7. Phospho-N-acetylmuramoyl-pentapeptide-transferase (meso-2,6-diaminopimelate), EC 2.7.8.13
   Undecaprenyl phosphate + UDP-N-acetylmuramoyl-L-alanyl-D-glutamyl-meso-2,6-diaminopimeloyl-D-alanyl-D-alanine → Undecaprenyl-diphospho-N-acetylmuramoyl-L-alanyl-D-glutamyl-meso-2,6-diaminopimeloyl-D-alanyl-D-alanine + UMP  (cytosol)
   Genes: ABJ60575_1

8. UDP-N-acetylglucosamine-N-acetylmuramyl-(pentapeptide)pyrophosphoryl-undecaprenol N-acetylglucosamine transferase, EC 2.4.1.227
   UDP-N-acetyl-D-glucosamine + Undecaprenyl-diphospho-N-acetylmuramoyl-L-alanyl-D-glutamyl-meso-2,6-diaminopimeloyl-D-alanyl-D-alanine → H+ + Undecaprenyl-diphospho-N-acetylmuramoyl-(N-acetylglucosamine)-L-ala-D-glu-meso-2,6-diaminopimeloyl-D-ala-D-ala + UDP  (cytosol)
   Genes: ABJ60573_1

9. Fatty-acid-CoA ligase (tetradecanoate transport via vectoral Co-A coupling)
   ATP [cytosol] + CoA [cytosol] + H+ [periplasm] + Tetradecanoate (n-C14:0) [periplasm] → AMP [cytosol] + H+ [cytosol] + Diphosphate [cytosol] + Tetradecanoyl-CoA (n-C14:0CoA) [cytosol]

10. Fatty-acid-CoA ligase (tetradecenoate transport via vectoral Co-A coupling)
   ATP [cytosol] + CoA [cytosol] + H+ [periplasm] + Tetradecenoate (n-C14:1) [periplasm] → AMP [cytosol] + H+ [cytosol] + Diphosphate [cytosol] + Tetradecenoyl-CoA (n-C14:1CoA) [cytosol]

11. Fatty-acid-CoA thioesterase (tetradecenoate)
   H2O + Tetradecenoyl-CoA (n-C14:1CoA) → CoA + H+ + Tetradecenoate (n-C14:1)  (cytosol)

12. Acyl-[acyl-carrier-protein] synthetase  (n-C14:1), EC 6.2.1.20
   Acyl carrier protein + ATP + Tetradecenoate (n-C14:1) → AMP + Diphosphate + Cis-tetradec-7-enoyl-[acyl-carrier protein] (n-C14:1)  (cytosol)

13. Fatty-acid-CoA ligase (hexadecanoate transport via vectoral Co-A coupling)
   ATP [cytosol] + CoA [cytosol] + H+ [periplasm] + Hexadecanoate (n-C16:0) [periplasm] → AMP [cytosol] + H+ [cytosol] + Palmitoyl-CoA (n-C16:0CoA) [cytosol] + Diphosphate [cytosol]

14. Fatty-acid-CoA ligase (hexadecenoate transport via vectoral Co-A coupling)
   ATP [cytosol] + CoA [cytosol] + H+ [periplasm] + Hexadecenoate (n-C16:1) [periplasm] → AMP [cytosol] + H+ [cytosol] + Hexadecenoyl-CoA (n-C16:1CoA) [cytosol] + Diphosphate [cytosol]

15. Fatty-acid-CoA ligase (octadecanoate transport via vectoral Co-A coupling)
   ATP [cytosol] + CoA [cytosol] + H+ [periplasm] + Octadecanoate (n-C18:0) [periplasm] → AMP [cytosol] + H+ [cytosol] + Diphosphate [cytosol] + Stearoyl-CoA (n-C18:0CoA) [cytosol]

16. Fatty-acid-CoA ligase (octadecenoate transport via vectoral Co-A coupling)
   ATP [cytosol] + CoA [cytosol] + H+ [periplasm] + Octadecenoate (n-C18:1) [periplasm] → AMP [cytosol] + H+ [cytosol] + Octadecenoyl-CoA (n-C18:1CoA) [cytosol] + Diphosphate [cytosol]

17. Glucosamine-1-phosphate N-acetyltransferase, EC 2.3.1.157
   Acetyl-CoA + D-Glucosamine 1-phosphate → N-Acetyl-D-glucosamine 1-phosphate + CoA + H+  (cytosol)
   Genes: ABJ59620_1

18. UDP-N-acetylglucosamine diphosphorylase, EC 2.7.7.23
   N-Acetyl-D-glucosamine 1-phosphate + H+ + UTP → Diphosphate + UDP-N-acetyl-D-glucosamine  (cytosol)
   Genes: ABJ59620_1

19. UDP-N-acetylglucosamine 2-epimerase, EC 5.1.3.14
   UDP-N-acetyl-D-glucosamine ⇌ UDP-N-acetyl-D-mannosamine  (cytosol)
   Genes: ABJ60089_1

20. UDP-N-acetylglucosamine 1-carboxyvinyltransferase, EC 2.5.1.7
   Phosphoenolpyruvate + UDP-N-acetyl-D-glucosamine → Phosphate + UDP-N-acetyl-3-O-(1-carboxyvinyl)-D-glucosamine  (cytosol)
   Genes: ABJ59636_1

21. UDP-N-acetylenolpyruvoylglucosamine reductase, EC 1.3.1.98
   H+ + NADPH + UDP-N-acetyl-3-O-(1-carboxyvinyl)-D-glucosamine → NADP+ + UDP-N-acetylmuramate  (cytosol)
   Genes: ABJ60656_1

22. UDP-N-acetylmuramoyl-L-alanine synthetase, EC 6.3.2.8
   L-Alanine + ATP + UDP-N-acetylmuramate → ADP + H+ + Phosphate + UDP-N-acetylmuramoyl-L-alanine  (cytosol)
   Genes: ABJ60788_1

23. UDP-N-acetylmuramoyl-L-alanyl-D-glutamate synthetase, EC 6.3.2.9
   ATP + D-Glutamate + UDP-N-acetylmuramoyl-L-alanine → ADP + H+ + Phosphate + UDP-N-acetylmuramoyl-L-alanyl-D-glutamate  (cytosol)
   Genes: ABJ60574_1

24. UDP-N-acetylmuramoyl-L-alanyl-D-glutamyl-meso-2,6-diaminopimelate synthetase, EC 6.3.2.13
   Meso-2,6-Diaminoheptanedioate + ATP + UDP-N-acetylmuramoyl-L-alanyl-D-glutamate → ADP + H+ + Phosphate + UDP-N-acetylmuramoyl-L-alanyl-D-gamma-glutamyl-meso-2,6-diaminopimelate  (cytosol)
   Genes: ABJ60619_1 or ABJ61021_1

25. Alpha-D-glucose cytidylyltransferase, EC 2.7.7.33
   CTP + D-Glucose 1-phosphate + H+ ⇌ Diphosphate + CDP-glucose  (cytosol)

26. CDP glucose 4 6 dehydratase, EC 4.2.1.45
   CDP-glucose → H2O + CDP-4-dehydro-6-deoxy-D-glucose  (cytosol)

27. CDP 4 dehydro 6 deoxyglucose reductase
   H+ + NADH + CDP-4-dehydro-6-deoxy-D-glucose → H2O + NAD+ + CDP-4-dehydro-3-6-dideoxy-D-glucose  (cytosol)

28. CDP abequose synthase
   H+ + NADH + CDP-4-dehydro-3-6-dideoxy-D-glucose → NAD+ + CDP-abequose  (cytosol)

29. Glucose-1-phosphate thymidylyltransferase, EC 2.7.7.24
   DTTP + D-Glucose 1-phosphate + H+ → DTDPglucose + Diphosphate  (cytosol)
   Genes: ABJ60506_1

30. DTDPglucose 4,6-dehydratase, EC 4.2.1.46
   DTDPglucose → DTDP-4-dehydro-6-deoxy-D-glucose + H2O  (cytosol)
   Genes: ABJ60507_1

31. DTDP-4-dehydrorhamnose 3,5-epimerase, EC 5.1.3.13
   DTDP-4-dehydro-6-deoxy-D-glucose → DTDP-4-dehydro-6-deoxy-L-mannose  (cytosol)
   Genes: ABJ60505_1

32. DTDP-4-dehydrorhamnose reductase, EC 1.1.1.133
   DTDP-4-dehydro-6-deoxy-L-mannose + H+ + NADPH → DTDP-L-rhamnose + NADP+  (cytosol)
   Genes: ABJ60504_1

33. UTP-glucose-1-phosphate uridylyltransferase (irreversible), EC 2.7.7.9
   D-Glucose 1-phosphate + H+ + UTP → Diphosphate + UDPglucose  (cytosol)
   Genes: ABJ60094_1

34. Glutamine-fructose-6-phosphate transaminase, EC 2.6.1.16
   D-Fructose 6-phosphate + L-Glutamine → D-Glucosamine 6-phosphate + L-Glutamate  (cytosol)
   Genes: ABJ60110_1

35. Phosphoglucosamine mutase, EC 5.4.2.10
   D-Glucosamine 1-phosphate ⇌ D-Glucosamine 6-phosphate  (cytosol)
   Genes: ABJ60649_1

36. Glutamate racemase, EC 5.1.1.3
   D-Glutamate ⇌ L-Glutamate  (cytosol)
   Genes: ABJ59834_1

37. Mannose-1-phosphate guanylyltransferase (GDP), EC 2.7.7.22
   GDP + H+ + D-Mannose 1-phosphate → GDP-D-mannose + Phosphate  (cytosol)

38. Murein polymerizing transglycosylase
   2 Undecaprenyl-diphospho-N-acetylmuramoyl-(N-acetylglucosamine)-L-ala-D-glu-meso-2,6-diaminopimeloyl-D-ala-D-ala → 2 H+ + Two linked disacharide pentapeptide murein units (uncrosslinked, middle of chain) + 2 Undecaprenyl diphosphate  (extracellular space)
   Genes: ABJ60811_1

39. Murein crosslinking transpeptidase 1A:(A2pm->D-ala) (periplasm)
   Two linked disacharide pentapeptide murein units (uncrosslinked, middle of chain) → D-Alanine + Two disacharide linked murein units, pentapeptide crosslinked tetrapeptide (A2pm->D-ala) (middle of chain)  (extracellular space)
   Genes: ABJ60811_1

40. Murein crosslinking transpeptidase 1B:(A2pm->A2pm) (periplasm)
   Two linked disacharide pentapeptide murein units (uncrosslinked, middle of chain) → D-Alanyl-D-alanine + Two disacharide linked murein units, pentapeptide corsslinked tripeptide (A2pm->A2pm) (middle of chain)  (extracellular space)
   Genes: ABJ60811_1

41. Murein polymerizing transglycosylase 2 (three linked units)
   Two linked disacharide pentapeptide murein units (uncrosslinked, middle of chain) + Undecaprenyl-diphospho-N-acetylmuramoyl-(N-acetylglucosamine)-L-ala-D-glu-meso-2,6-diaminopimeloyl-D-ala-D-ala → H+ + Three linked disacharide pentapeptide murein units (uncrosslinked, middle of chain) + Undecaprenyl diphosphate  (extracellular space)
   Genes: ABJ60811_1

42. Murein crosslinking transpeptidase 1A:(A2pm->D-ala) (periplasm)
   Three linked disacharide pentapeptide murein units (uncrosslinked, middle of chain) → 2 D-Alanine + Three disacharide linked murein units (pentapeptide crosslinked tetrapeptide (A2pm->D-ala) tetrapeptide corsslinked tetrapeptide (A2pm->D-ala)) (middle of chain)  (extracellular space)
   Genes: ABJ60811_1

43. O-antigen Acetyl-Transferase
   Acetyl-CoA + Undecaprenyl diphosphate galactose-rhamnose-mannose-abequose → CoA + Undecaprenyl diphosphate galactose-rhamnose-mannose-abequose-acetyl  (cytosol)

44. Undecaprenyl-diphosphatase
   H2O + Undecaprenyl diphosphate → H+ + Phosphate + Undecaprenyl phosphate  (cytosol)